AGORA 1.03 Plesiomonas shigelloides 302-73: Thiamine metabolism
Organism: Plesiomonas shigelloides 302-73
9 reactions and 8 genes.

1. 4-amino-5-hydroxymethyl-2-methylpyrimidine synthetase (AHMMPS)
   5-amino-1-(5-phospho-D-ribosyl)imidazole + H2O → 4-Amino-5-hydroxymethyl-2-methylpyrimidine + glycolaldehyde + 0.5 O2 + phosphate  (cytosol)
   Genes: g.31988.CDS.1517

2. hydroxymethylpyrimidine kinase (ATP) (HMPK1), EC 2.7.1.49
   4-Amino-5-hydroxymethyl-2-methylpyrimidine + ATP → 4-Amino-2-methyl-5-phosphomethylpyrimidine + ADP + H+  (cytosol)
   Genes: 1315976.3.peg.198

3. phosphomethylpyrimidine kinase (PMPK), EC 2.7.4.7
   4-Amino-2-methyl-5-phosphomethylpyrimidine + ATP → 2-Methyl-4-amino-5-hydroxymethylpyrimidine diphosphate + ADP  (cytosol)
   Genes: 1315976.3.peg.198

4. thiamine-phosphate diphosphorylase (TMPPP), EC 2.5.1.3
   2-Methyl-4-amino-5-hydroxymethylpyrimidine diphosphate + 4-Methyl-5-(2-phosphoethyl)-thiazole + H+ → Diphosphate + Thiamin monophosphate  (cytosol)
   Genes: 1315976.3.peg.1391

5. thiamine-phosphate kinase (TMPK), EC 2.7.4.16
   ATP + Thiamin monophosphate → ADP + Thiamine diphosphate  (cytosol)
   Genes: g.31988.CDS.2820

6. 4-amino-2-methyl-5-phosphomethylpyrimidine synthetase (AMPMS2)
   5-amino-1-(5-phospho-D-ribosyl)imidazole + H2O + NAD+ → 4-Amino-2-methyl-5-phosphomethylpyrimidine + 2 Formate + 3 H+ + NADH  (cytosol)
   Genes: 1315976.3.peg.1390

7. thiazole phosphate synthesis (THZPSN)
   ATP + L-cysteine + 1-deoxy-D-xylulose 5-phosphate + L-tyrosine → 4-Hydroxy-benzyl alcohol + 4-Methyl-5-(2-phosphoethyl)-thiazole + L-alanine + AMP + CO2 + H2O + H+ + Diphosphate  (cytosol)
   Genes: 1315976.3.peg.1394

8. thiamine kinase (TMK), EC 2.7.1.89
   ATP + Thiamin → ADP + H+ + Thiamin monophosphate  (cytosol)
   Genes: g.31988.CDS.2345

9. thiaminase (TMN), EC 3.5.99.2
   H2O + Thiamin → 4-Amino-5-hydroxymethyl-2-methylpyrimidine + 4-Methyl-5-(2-hydroxyethyl)-thiazole + H+  (cytosol)
   Genes: g.31988.CDS.2234